Lactobacillus paracollinoides strain TMW 1.1994 (Tjmoutinho/Lactobacillus): Porphyrin and chlorophyll metabolism
Organism: Secundilactobacillus paracollinoides
31 reactions and 16 genes.
The model file names no subsystems; reactions are grouped by the subsystem or pathway that their identifiers have in BiGG, VMH, KEGG or MetaCyc, so a group may be only a fragment of its pathway.

- 2 5-Aminolevulinate => 2 H2O + H+ + Porphobilinogen in the cytosol. 5-aminolevulinate hydro-lyase (adding 5-aminolevulinate and cyclizing; porphobilinogen-forming) (EC 4.2.1.24), encoded by 240427_._20_._peg_._2155.
- H2O + 4 Porphobilinogen => 4 NH3 + Hydroxymethylbilane in the cytosol. porphobilinogen:(4-[2-carboxyethyl]-3-[carboxymethyl]pyrrol-2-yl)methyltransferase (hydrolysing) (EC 2.5.1.61, 4.3.1.8), encoded by 240427_._20_._peg_._2156.
- Hydroxymethylbilane <=> H2O + UroporphyrinogenIII in the cytosol. Hydroxymethylbilane hydro-lyase(cyclizing) (EC 4.2.1.75), encoded by 240427_._20_._peg_._2162.
- H+ + L-Threonine phosphate <=> CO2 + (R)-1-Aminopropan-2-yl phosphate in the cytosol. L-threonine-O-3-phosphate carboxy-lyase (EC 4.1.1.81), encoded by 240427_._20_._peg_._2173.
- ATP + (R)-1-Aminopropan-2-yl phosphate + Adenosylcobyric acid <=> ADP + Phosphate + H+ + Adenosyl cobinamide phosphate in the cytosol. adenosylcobyric acid:(R)-1-aminopropan-2-yl phosphate ligase (EC 6.3.1.10), encoded by 240427_._20_._peg_._2171.
- ATP + Adenosyl cobinamide <=> ADP + H+ + Adenosyl cobinamide phosphate in the cytosol. Adenosyl cobinamide kinase (EC 2.7.1.156), encoded by 240427_._20_._peg_._2152 or 240427_._20_._peg_._2215.
- GTP + Adenosyl cobinamide phosphate <=> PPi + H+ + Adenosylcobinamide-GDP in the cytosol. Adenosyl cobinamide phosphate guanyltransferase (EC 2.7.7.62), encoded by 240427_._20_._peg_._2152.
- alpha-Ribazole + Adenosylcobinamide-GDP <=> H+ + GMP + Calomide in the cytosol. Adenosylcobalamin 5'-phosphate synthase (EC 2.7.8.26), encoded by 240427_._20_._peg_._2151.
- GTP + Adenosyl cobinamide <=> GDP + H+ + Adenosyl cobinamide phosphate in the cytosol. rxn04413 (EC 2.7.1.156), encoded by 240427_._20_._peg_._2152 or 240427_._20_._peg_._2215.
- 2 H+ + Cobalt-precorrin 8 <=> Cobyrinate in the cytosol. precorrin-8X methylmutase (EC 5.4.1.2, 5.4.99.60), encoded by 240427_._20_._peg_._2034.
- Nicotinate ribonucleotide + Dimethylbenzimidazole <=> H+ + Niacin + alpha-Ribazole 5'-phosphate in the cytosol. Nicotinate-nucleotide:dimethylbenzimidazole phospho-D-ribosyltransferase (EC 2.4.2.21), encoded by 240427_._20_._peg_._3088.
- H2O + alpha-Ribazole 5'-phosphate => Phosphate + alpha-Ribazole in the cytosol. alpha-ribazole 5-phosphate phosphatase (EC 3.1.3.73), encoded by 240427_._20_._peg_._2150.
- 3 H+ + Precorrin 8 <=> Hydrogenobyrinate in the cytosol. Precorrin 8X 11,12-methylmutase (EC 5.4.1.2, 5.4.99.61), encoded by 240427_._20_._peg_._2034.
- Heme + 2 H+ => Protoporphyrin + Fe2+ in the cytosol. protoheme ferro-lyase (protoporphyrin-forming) (EC 4.99.1.1), no gene assigned.
- 6 H2O + 2 Protoporphyrin => 3 O2 + 2 ProtoporphyrinogenIX in the cytosol. Protoporphyrinogen-IX:oxygen oxidoreductase (EC 1.3.3.4), no gene assigned.
- 2 H2O + 2 CO2 + ProtoporphyrinogenIX => O2 + 2 H+ + CoproporphyrinogenIII in the cytosol. Coproporphyrinogen:oxygen oxidoreductase(decarboxylating) (EC 1.3.3.3), no gene assigned.
- 4 CO2 + CoproporphyrinogenIII => 4 H+ + UroporphyrinogenIII in the cytosol. Uroporphyrinogen-III carboxy-lyase (EC 4.1.1.37), no gene assigned.
- O2 + 4 H+ + 4 Fe2+ <=> 2 H2O + 4 fe3 in the cytosol. Fe(II):oxygen oxidoreductase (EC 1.16.3.1), encoded by 240427_._20_._peg_._382.
- Sirohydrochlorin + Fe2+ => 2 H+ + Siroheme in the cytosol. S-Adenosyl-L-methionine:uroporphyrin-III C-methyltransferase (EC 4.99.1.4), no gene assigned.
- NADP + Cobalt-precorrin 6B => NADPH + H+ + Cobalt-precorrin 6 in the cytosol. precorrin-6A reductase (EC 1.3.1.54), no gene assigned.
- ATP + H+ + Cobinamide => Triphosphate + Adenosyl cobinamide in the cytosol. ATP:cobinamide Cobeta-adenosyltransferase (EC 2.5.1.17), no gene assigned.
- Triphosphate + Adenosyl cobyrinate diamide => ATP + H+ + Cob(I)yrinate diamide in the cytosol. ATP:cob(I)yrinic acid-a,c-diamide Cobeta-adenosyltransferase (EC 2.5.1.17), no gene assigned.
- ATP + 1-Aminopropan-2-ol + Adenosylcobyric acid <=> ADP + Phosphate + H+ + Adenosyl cobinamide in the cytosol. adenosylcobyric acid:(R)-1-aminopropan-2-ol ligase (ADP-forming) (EC 6.3.1.10), encoded by 240427_._20_._peg_._2171.
- S-Adenosyl-homocysteine + H+ + Cobalt-precorrin 5 => S-Adenosyl-L-methionine + Cobalt-precorrin 4 in the cytosol. cobalt-precorrin-4 methyltransferase (EC 2.1.1.133), no gene assigned.
- S-Adenosyl-homocysteine + Cobalt-precorrin 4 => S-Adenosyl-L-methionine + Cobalt-precorrin 3 in the cytosol. precorrin-3B C17-methyltransferase (EC 2.1.1.131), no gene assigned.
- NAD + Precorrin 2 => NADH + 2 H+ + Sirohydrochlorin in the cytosol. S-Adenosyl-L-methionine:uroporphyrin-III C-methyltransferase (EC 1.3.1.76), no gene assigned.
- Co2+ + Sirohydrochlorin <=> 2 H+ + Cobalt-precorrin 2 in the cytosol. sirohydrochlorin cobalt-lyase (EC 4.99.1.3), encoded by 240427_._20_._peg_._2161.
- ATP + L-Glutamate + tRNA-Glu => PPi + AMP + H+ + L-Glutamyl-tRNA-Glu in the cytosol. L-Glutamate:tRNA(Glu) ligase (AMP-forming) (EC 6.1.1.17, 6.1.1.24), encoded by 240427_._20_._peg_._1747.
- NADPH + H+ + L-Glutamyl-tRNA-Glu <=> NADP + L-Glutamate1-semialdehyde + tRNA-Glu in the cytosol. L-glutamate-semialdehyde: NADP+ oxidoreductase(L-glutamyl-tRNA(Glu)-forming) (EC 1.2.1.70), encoded by 240427_._20_._peg_._2157.
- 4 H2O + 4 ATP + 4 L-Glutamine + Adenosyl cobyrinate diamide <=> 4 ADP + 4 Phosphate + 4 L-Glutamate + 4 H+ + Adenosylcobyric acid in the cytosol. adenosylcobyric acid synthase (glutamine-hydrolysing) (EC 6.3.5.10), encoded by 240427_._20_._peg_._2159.
- 2 ADP + 2 Phosphate + 2 L-Glutamate + 2 H+ + Cob(II)yrinate diamide => 2 H2O + 2 ATP + 2 L-Glutamine + Cobyrinate in the cytosol. cobyrinate:L-glutamine amido-ligase (ADP-forming) (EC 6.3.5.11), no gene assigned.